Lysine biosynthesis in [Eubacterium] sp. 38 16 & CAG:146 (metagenomic species pangenome msp_0337)
Subsystem of Gut microbiome atlas model msp_0337, a genome-scale metabolic model of [Eubacterium] sp. 38 16 & CAG:146 (metagenomic species pangenome msp_0337). It holds 17 reactions.
The model file names no subsystems; reactions are grouped by the subsystem or pathway that their identifiers have in BiGG, VMH, KEGG or MetaCyc, so a group may be only a fragment of its pathway.

1. 2-Hydroxybutane-1,2,4-tricarboxylate 2-oxoglutarate-lyase, EC 2.3.3.14, 4.1.3.21
   H2O + Acetyl-CoA + 2-Oxoglutarate → CoA + H+ + Homocitrate  (cytosol)

2. 2-Hydroxybutane-1,2,4-tricarboxylate hydro-lyase, EC 4.2.1.36, 4.2.1.79
   Homocitrate ⇌ H2O + cis-Homoaconitate  (cytosol)

3. Homoisocitrate hydro-lyase, EC 4.2.1.36
   Homoisocitrate ⇌ H2O + cis-Homoaconitate  (cytosol)

4. L-2-Aminoadipate:2-oxoglutarate aminotransferase, EC 2.6.1.39
   2-Oxoglutarate + L-2-Aminoadipate ⇌ L-Glutamate + 2-Oxoadipate  (cytosol)

5. Acetyl-L,L-diaminopimelate aminotransferase, EC 2.6.1.-
   2-Oxoglutarate + N-acetyl-LL-2,6-diaminopimelate ⇌ L-Glutamate + L-2-Acetamido-6-oxopimelate  (cytosol)

6. N-Succinyl-L-2,6-diaminoheptanedioate:2-ocoglytarate, EC 2.6.1.17
   2-Oxoglutarate + N-Succinyl-L-2,6-diaminopimelate ⇌ L-Glutamate + N-Succinyl-L-2-amino-6-oxopimelate  (cytosol)

7. Acetyl-CoA:L-2,3,4,5-tetrahydrodipicolinate N2-acetyltransferase, EC 2.3.1.89
   H2O + Acetyl-CoA + tetrahydrodipicolinate ⇌ CoA + L-2-Acetamido-6-oxopimelate  (cytosol)

8. N6-Acetyl-LL-2,6-diaminoheptanedioate amidohydrolase, EC 3.5.1.47
   H2O + N-acetyl-LL-2,6-diaminopimelate → Acetate + LL-2,6-Diaminopimelate  (cytosol)

9. N-Succinyl-LL-2,6-diaminoheptanedioate amidohydrolase, EC 3.5.1.18
   H2O + N-Succinyl-L-2,6-diaminopimelate ⇌ Succinate + LL-2,6-Diaminopimelate  (cytosol)

10. LL-2,6-Diaminoheptanedioate 2-epimerase, EC 5.1.1.7
   LL-2,6-Diaminopimelate ⇌ meso-2,6-Diaminopimelate  (cytosol)

11. meso-2,6-Diaminoheptanedioate carboxy-lyase, EC 4.1.1.20
   H+ + meso-2,6-Diaminopimelate → CO2 + L-Lysine  (cytosol)

12. meso-2,6-diaminoheptanedioate:NADP+ oxidoreductase (deaminating), EC 1.4.1.16
   H2O + NADP + meso-2,6-Diaminopimelate ⇌ NADPH + NH3 + H+ + L-2-Amino-6-oxopimelate  (cytosol)

13. UDP-N-acetylmuramoyl-L-alanyl-D-glutamate:meso-2,6-, EC 6.3.2.13
   ATP + meso-2,6-Diaminopimelate + UDP-N-acetylmuramoyl-L-alanyl-D-glutamate → ADP + Phosphate + H+ + UDP-N-acetylmuramoyl-L-alanyl-D-gamma-glutamyl-meso-2-6-diaminopimelate  (cytosol)

14. UDP-N-acetylmuramoyl-L-alanyl-D-glutamyl-meso-2,6-, EC 6.3.2.10, 6.3.2.15
   ATP + Ala-Ala + UDP-N-acetylmuramoyl-L-alanyl-D-gamma-glutamyl-meso-2-6-diaminopimelate → ADP + Phosphate + H+ + UDP-N-acetylmuramoyl-L-alanyl-D-glutamyl-6-carboxy-L-lysyl-D-alanyl- D-alanine  (cytosol)

15. LL-2,6-diaminoheptanedioate:2-oxoglutarate aminotransferase, EC 2.6.1.83
   2-Oxoglutarate + LL-2,6-Diaminopimelate → H2O + L-Glutamate + H+ + tetrahydrodipicolinate  (cytosol)

16. 2,3,4,5-Tetrahydrodipicolinate:NAD+ oxidoreductase, EC 1.3.1.26
   NAD + tetrahydrodipicolinate ⇌ NADH + H+ + Dihydrodipicolinate  (cytosol)

17. 2,3,4,5-Tetrahydrodipicolinate:NADP+ oxidoreductase, EC 1.3.1.26
   NADP + tetrahydrodipicolinate ⇌ NADPH + H+ + Dihydrodipicolinate  (cytosol)